Vitamin B6 metabolism in Escherichia coli O55 H7 str CB9615
Subsystem of AGORA2 Escherichia coli O55 H7 str CB9615, a genome-scale metabolic model of Escherichia coli O55 H7 str CB9615, version 2.01. It holds 14 reactions and 15 genes.

- D-Erythrose 4-phosphate + Water + Nicotinamide adenine dinucleotide <=> 4-Phospho-D-erythronate + 2 proton + Nicotinamide adenine dinucleotide - reduced in the cytosol. Erythrose 4-phosphate dehydrogenase (EC 1.2.1.72), encoded by (G2583_RS09070 or G2583_RS11400) or G2583_RS18405. MetaNetX MNXR1822.
- 4-Phospho-D-erythronate + Nicotinamide adenine dinucleotide <=> proton + Nicotinamide adenine dinucleotide - reduced + 2-Oxo-3-hydroxy-4-phosphobutanoate in the cytosol. Erythronate 4-phosphate (4per) dehydrogenase (EC 1.1.1.290), encoded by 701177.3.2890_3.peg. MetaNetX MNXR4160.
- L-glutamate + 2-Oxo-3-hydroxy-4-phosphobutanoate <=> 2-Oxoglutarate + O-Phospho-4-hydroxy-L-threonine in the cytosol. O-Phospho-4-hydroxy-L-threonine:2-oxoglutarate aminotransferase (EC 2.6.1.52), encoded by 701177.3.1125.peg. MetaNetX MNXR32039.
- Water + O-Phospho-4-hydroxy-L-threonine => 4-Hydroxy-L-threonine + hydrogenphosphate in the cytosol. 4-Hydroxy-L-threonine synthase (EC 4.2.3.1), encoded by G2583_RS00020. MetaNetX MNXR239.
- Nicotinamide adenine dinucleotide + O-Phospho-4-hydroxy-L-threonine <=> 2-Amino-3-oxo-4-phosphonooxybutyrate + proton + Nicotinamide adenine dinucleotide - reduced in the cytosol. NAD-dependent threonine 4-phosphate dehydrogenase (EC 1.1.1.262), encoded by 701177.3.57_6.peg. MetaNetX MNXR85368.
- 2-Amino-3-oxo-4-phosphonooxybutyrate + proton => 3-Amino-2-oxopropyl phosphate + Carbon dioxide in the cytosol. 4-hydroxythreonine-4-phosphate dehydrogenase (EC 1.1.1.262), no gene assigned. MetaNetX MNXR85587.
- 3-Amino-2-oxopropyl phosphate + 1-deoxy-D-xylulose 5-phosphate => 2 Water + proton + Pyridoxine 5-phosphate + hydrogenphosphate in the cytosol. pyridoxine 5-phosphate synthase (EC 2.6.99.2), encoded by 701177.3.3172.peg. MetaNetX MNXR8716.
- O2 + Pyridoxine 5-phosphate => Hydrogen peroxide + Pyridoxal 5-phosphate in the cytosol. Pyridoxine 5-Phosphate Oxidase (EC 1.4.3.5), encoded by 701177.3.2030.peg. MetaNetX MNXR4138.
- Water + Pyridoxal 5-phosphate => hydrogenphosphate + Pyridoxal in the cytosol. Pyridoxal 5-Phosphate Phosphatase (EC 3.1.3.74), encoded by 701177.3.922_16.peg. Rhea 20536; KEGG R00173; MetaNetX MNXR103368.
- ATP + Pyridoxal => ADP + proton + Pyridoxal 5-phosphate in the cytosol. Pyridoxal Kinase (EC 2.7.1.35), encoded by 701177.3.2028_11.peg or 701177.3.2981_11.peg. Rhea 10227; KEGG R00174; MetaNetX MNXR103361.
- Nicotinamide adenine dinucleotide + Pyridoxine 5-phosphate => proton + Nicotinamide adenine dinucleotide - reduced + Pyridoxal 5-phosphate in the cytosol. pyridoxine 5-phosphate oxidase (anaerboic (EC 1.4.3.5), no gene assigned.
- ATP + Pyridoxamine => ADP + proton + Pyridoxamine 5-phosphate in the cytosol. Pyridoxamine Kinase (EC 2.7.1.35), encoded by G2583_RS10380 or G2583_RS15170. Rhea 25107; KEGG R02493; MetaNetX MNXR103357.
- Water + O2 + Pyridoxamine 5-phosphate => Hydrogen peroxide + Ammonium + Pyridoxal 5-phosphate in the cytosol. Pyridoxamine 5-Phosphate Oxidase (EC 1.4.3.5), encoded by G2583_RS10390. MetaNetX MNXR84084.
- ATP + Pyridoxine => ADP + proton + Pyridoxine 5-phosphate in the cytosol. Pyridoxine Kinase (EC 2.7.1.35), encoded by G2583_RS15170 or G2583_RS10380. Rhea 25111; KEGG R01909; MetaNetX MNXR103362.